A KEGG organism pathway
Organism: Helicobacter pylori Sat464 (Prokaryotes > Bacteria > Campylobacterota > Helicobacter)
Projected from a reference pathway through KEGG orthologs, so not all of it need apply to this organism.

## Genes
- HPSAT_07600: transcription-repair coupling factor [K03723; EC 5.6.2.4]
- uvrA (HPSAT_03280): excinuclease ABC subunit A [K03701]
- HPSAT_05335: excinuclease ABC subunit B [K03702]
- uvrC (HPSAT_02660): excinuclease ABC subunit C [K03703]
- HPSAT_04460: rep helicase, single-stranded DNA-dependent ATPase [K03657; EC 5.6.2.4]
- HPSAT_07115: DNA helicase II [K03657; EC 5.6.2.4]
- ligA (HPSAT_03725): NAD-dependent DNA ligase LigA [K01972; EC 6.5.1.2]

This pathway is Nucleotide excision repair - Helicobacter pylori Sat464.
KEGG pathway hpt03420
Class: Genetic Information Processing > Replication and repair

Nucleotide excision repair (NER) is a mechanism to recognize and repair bulky DNA damage caused by compounds, environmental carcinogens, and exposure to UV-light. In humans hereditary defects in the NER pathway are linked to at least three diseases: xeroderma pigmentosum (XP), Cockayne syndrome (CS), and trichothiodystrophy (TTD). The repair of damaged DNA involves at least 30 polypeptides within two different sub-pathways of NER known as transcription-coupled repair (TCR-NER) and global genome repair (GGR-NER). TCR refers to the expedited repair of lesions located in the actively transcribed strand of genes by RNA polymerase II (RNAP II). In GGR-NER the first step of damage recognition involves XPC-hHR23B complex together with XPE complex (in prokaryotes, uvrAB complex). The following steps of GGR-NER and TCR-NER are similar.
